AGORA2 Salmonella enterica subsp enterica serovar Newport str CVM 19593: Phenylalanine metabolism
Organism: Salmonella enterica subsp enterica serovar Newport str CVM 19593
20 reactions and 31 genes.

- D-Erythrose 4-phosphate + Water + Phosphoenolpyruvate -> 2-Dehydro-3-deoxy-D-arabino-heptonate 7-phosphate + hydrogenphosphate in the cytosol. 3-deoxy-D-arabino-heptulosonate 7-phosphate synthetase (EC 4.1.2.15), encoded by unknown genes and (SEEN593_RS38640 or SEEN593_RS43335 or SEEN593_RS43990). MetaNetX MNXR1486.
- 2-Dehydro-3-deoxy-D-arabino-heptonate 7-phosphate -> 3-Dehydroquinate + hydrogenphosphate in the cytosol. 3-dehydroquinate synthase (EC 4.2.3.4), encoded by SEEN593_RS27050 or WP_000439824.1. MetaNetX MNXR1594.
- 3-Dehydroquinate -> 3-Dehydroshikimate + Water in the cytosol. 3-dehydroquinate dehydratase, irreversible (EC 4.2.1.10), encoded by SEEN593_RS38585. MetaNetX MNXR55233.
- 3-Dehydroshikimate + proton + Nicotinamide adenine dinucleotide phosphate - reduced <-> Nicotinamide adenine dinucleotide phosphate + Shikimate in the cytosol. shikimate dehydrogenase (EC 1.1.1.25), encoded by SEEN593_RS35165 or SEEN593_RS38580 or WP_000166711.1 or SEEN593_RS32525 or WP_000451198.1 or WP_000383488.1. MetaNetX MNXR55917.
- Nicotinamide adenine dinucleotide + Shikimate <-> 3-Dehydroshikimate + proton + Nicotinamide adenine dinucleotide - reduced in the cytosol. shikimate:NAD+ 3-oxidoreductase, encoded by WP_000383488.1.
- ATP + Shikimate -> ADP + proton + Shikimate 5-phosphate in the cytosol. shikimate kinase (EC 2.7.1.71), encoded by 858311.3.1024_3.peg or 858311.3.765_1.peg. MetaNetX MNXR4842.
- Phosphoenolpyruvate + Shikimate 5-phosphate <-> 5-O-(1-Carboxyvinyl)-3-phosphoshikimate + hydrogenphosphate in the cytosol. 3-phosphoshikimate 1-carboxyvinyltransferase (EC 2.5.1.19), encoded by 858311.3.141_6.peg. MetaNetX MNXR4464.
- 5-O-(1-Carboxyvinyl)-3-phosphoshikimate -> chorismate + hydrogenphosphate in the cytosol. chorismate synthase (EC 4.2.3.5), encoded by 858311.3.4539.peg. MetaNetX MNXR1160.
- chorismate -> Prephenate in the cytosol. chorismate mutase (EC 5.4.99.5), encoded by 858311.3.4202_10_13.peg or 858311.3.4204_10_23.peg. MetaNetX MNXR1159.
- L-Arogenate + 2-Oxoglutarate <-> L-glutamate + Prephenate in the cytosol. L-arogenate aminotransferase, encoded by SEEN593_RS41460 or WP_000581214.1.
- 2-Oxoglutarate + L-phenylalanine <-> L-glutamate + keto-phenylpyruvate in the cytosol. Phenylalanine Transaminase (EC 2.6.1.1, 2.6.1.42, 2.6.1.5, 2.6.1.57, 2.6.1.58, 2.6.1.9), encoded by 858311.3.1328_21.peg or 858311.3.1515_20.peg or 858311.3.161_21.peg or 858311.3.2316_16.peg or 858311.3.4306_21.peg. Rhea 25155; KEGG R00694; MetaNetX MNXR102631.
- L-Arogenate + Oxaloacetate <-> L-aspartate + Prephenate in the cytosol. L-arogenate:2-oxoglutarate aminotransferase (EC 2.6.1.57), encoded by 858311.3.1328_21.peg or 858311.3.1515_20.peg or 858311.3.161_21.peg or 858311.3.2316_16.peg or 858311.3.4306_21.peg. MetaNetX MNXR8691.
- proton + Prephenate -> Carbon dioxide + Water + keto-phenylpyruvate in the cytosol. prephenate dehydratase (EC 4.2.1.51), encoded by 858311.3.4202_10_13.peg. MetaNetX MNXR4404.
- Nicotinamide adenine dinucleotide phosphate + Quinate <-> 3-Dehydroquinate + proton + Nicotinamide adenine dinucleotide phosphate - reduced in the cytosol. L-quinate:NADP+ 3-oxidoreductase, encoded by WP_000383488.1.
- Nicotinamide adenine dinucleotide + Quinate <-> 3-Dehydroquinate + proton + Nicotinamide adenine dinucleotide - reduced in the cytosol. Quinate:NAD+ 5-oxidoreductase, encoded by WP_000383488.1.
- Water + 2-Hydroxy-6-oxonona-2,4-diene-1,9-dioate -> proton + 2-Oxopent-4-enoate + Succinate in the cytosol. 2-hydroxy-6-ketonona-2,4-dienedioic acid hydrolase (EC 3.7.1.-), encoded by SEEN593_RS30730. MetaNetX MNXR71753.
- Water + 2-hydroxy-6-ketononatrienedioate -> Fumarate + proton + 2-Oxopent-4-enoate in the cytosol. 2-hydroxy-6-ketononotrienedioate hydrolase (EC 3.7.1.14), encoded by SEEN593_RS30730. MetaNetX MNXR79300.
- proton + L-phenylalanine -> Carbon dioxide + 2-phenylethanamine in the cytosol. L-Phenylalanine Carboxy-Lyase (EC 4.1.1.28, 4.1.1.53), encoded by SEEN593_RS36000 or WP_001005548.1. Rhea 19720; KEGG R00699; MetaNetX MNXR102650.
- Water + O2 + 2-phenylethanamine -> Hydrogen peroxide + Ammonium + phenylacetaldehyde in the cytosol. Phenethylamine Oxidase (EC 1.4.3.21, 1.4.3.4, 1.4.3.6), encoded by WP_001094307.1. Rhea 25268; KEGG R02613; MetaNetX MNXR102461.
- L-phenylalanine <-> trans-Cinnamate + Ammonium in the cytosol. L-Phenylalanine ammonia-lyase, encoded by WP_001095242.1 or SEEN593_RS29450.